AGORA2 Salmonella enterica subsp enterica serovar Agona str 18 H 07: Fructose and mannose metabolism
Organism: Salmonella enterica subsp enterica serovar Agona str 18 H 07
29 reactions and 59 genes.

reaction | equation | compartment | EC | gene rule | PMID
alpha-D-mannosyl-3-phosphoglycerate phosphohydrolase | 2-(alpha-D-Mannosyl)-3-phosphoglycerate + H2O <-> H+ + 2(alpha-D-Mannosyl)-D-glycerate + phosphate | cytosol | - | WP_000127031.1 | -
D-Fructose 2-phosphate phosphatase | beta-D-Fructose 2-phosphate + H2O <-> D-Fructose + H+ + phosphate | cytosol | - | WP_000830109.1 | -
Hexokinase (D-Fructose:ATP) | ATP + D-Fructose -> ADP + D-Fructose 6-phosphate + H+ | cytosol | 2.7.1.1, 2.7.1.4 | SA18_RS22950 or WP_001219283.1 | -
ADP:D-fructose-6-phosphate 1-phosphotransferase | ADP + D-Fructose 6-phosphate <-> AMP + D-Fructose 1,6-bisphosphate + H+ | cytosol | - | SA18_RS25035 or WP_001520529.1 or WP_000350272.1 or SA18_RS13060 or WP_000844730.1 | -
mannitol-1-phosphate 5-dehydrogenase | D-Mannitol 1-phosphate + NAD+ <-> D-Fructose 6-phosphate + H+ + NADH | cytosol | 1.1.1.17 | (SA18_RS12515 or WP_031602417.1) or (WP_031602417.1 or SA18_RS12515) | -
Mannose-6-Phosphate Isomerase | D-Mannose 6-phosphate <-> D-Fructose 6-phosphate | cytosol | 5.3.1.8 | SA18_RS17905 or SA18_RS17800 or SA18_RS22970 or SA18_RS23670 or WP_001170625.1 | -
sorbitol-6-phosphate dehydrogenase | NAD+ + D-Sorbitol 6-phosphate <-> D-Fructose 6-phosphate + H+ + NADH | cytosol | 1.1.1.140 | SA18_RS07200 or SA18_RS07200 | -
Ketohexokinase | ATP + D-Fructose -> ADP + D-Fructose 1-phosphate + H+ | cytosol | 2.7.1.3 | SA18_RS16955 | -
D-Fructose 1-Phosphate D-Glyceraldehyde-3-Phosphate-Lyase | D-Fructose 1-phosphate <-> Dihydroxyacetone phosphate + D-Glyceraldehyde | cytosol | 4.1.2.13 | SA18_RS08355 | -
L-fuculose 1-phosphate aldolase | L-Fuculose 1-phosphate <-> Dihydroxyacetone phosphate + (S)-lactaldehyde | cytosol | 4.1.2.17 | SA18_RS07905 or SA18_RS13160 | -
Rhamnulose-1-phosphate aldolase | L-Rhamnulose 1-phosphate <-> Dihydroxyacetone phosphate + (S)-lactaldehyde | cytosol | 4.1.2.19 | SA18_RS22840 or WP_001179685.1 | -
Triokinase | ATP + D-Glyceraldehyde -> ADP + Glyceraldehyde 3-phosphate + H+ | cytosol | 2.7.1.28 | SA18_RS07835 or WP_000706331.1 or SA18_RS14180 or SA18_RS19655 or WP_000706487.1 or WP_000706369.1 | -
xylose isomerase | D-glucose <-> D-Fructose | cytosol | 5.3.1.5 | (WP_001149561.1 or SA18_RS12380) or (SA18_RS18770 or WP_000790027.1) | -
ATP:erythritol 4-phosphotransferase | ATP + Erythritol <-> ADP + D-Erythritol 4-phosphate | cytosol | - | WP_000136808.1 or SA18_RS23045 | -
Fructose-2, 6-Bisphosphate 2-Phosphatase | beta-D-fructofuranose 2,6-bisphosphate(4-) + H2O -> D-Fructose 6-phosphate + phosphate | cytosol | 3.1.3.46 | SA18_RS19805 or SA18_RS23140 or SA18_RS24410 | -
L-fucose isomerase | L-fucose <-> L-fuculose | cytosol | 5.3.1.25 | SA18_RS07915 or WP_000724126.1 | -
L-fuculokinase | ATP + L-fuculose -> ADP + L-Fuculose 1-phosphate + H+ | cytosol | 2.7.1.51 | SA18_RS07920 or WP_000806795.1 | -
Fucokinase | ATP + L-fucose -> ADP + L-Fucose 1-phosphate + H+ | cytosol | 2.7.1.52 | WP_000091249.1 or SA18_RS18435 | -
Mannose-1-Phosphate Guanylyltransferase (GDP) | GDP + H+ + D-Mannose 1-phosphate -> GDP-alpha-D-mannose(2-) + phosphate | cytosol | 2.7.7.22 | (SA18_RS17905 or SA18_RS17800) or (SA18_RS17905 or SA18_RS17800) | -
GDP-D-Mannose Dehydratase | GDP-alpha-D-mannose(2-) -> GDP-4-dehydro-6-deoxy-alpha-D-mannose(2-) + H2O | cytosol | 4.2.1.47 | WP_000048160.1 or SA18_RS17925 | -
GDP-L-Fucose Synthase | GDP-4-dehydro-6-deoxy-alpha-D-mannose(2-) + H+ + NADPH -> GDP-L-fucose(2-) + NADP+ | cytosol | 1.1.1.271 | SA18_RS17920 | -
Alpha-galactosidase (EC 3.2.1.22) | H2O + mannotriose (beta-1,4) <-> D-Galactose + Melibiose | cytosol | 3.2.1.22 | SA18_RS17205 | -
mannitol:NAD+ 1-oxidoreductase | D-Mannitol + NAD+ <-> H+ + D-Mannose + NADH | cytosol | - | WP_000965537.1 | -
Hexokinase (D-Mannose:ATP) | ATP + D-Mannose -> ADP + H+ + D-Mannose 6-phosphate | cytosol | 2.7.1.1, 2.7.1.7 | - | -
Phosphomannomutase | D-Mannose 1-phosphate <-> D-Mannose 6-phosphate | cytosol | 5.4.2.8 | WP_001103634.1 or SA18_RS17900 or SA18_RS17795 | -
L-rhamnose isomerase | L-Rhamnose <-> L-Rhamnulose | cytosol | 5.3.1.14 | (WP_000211462.1 or SA18_RS22845) or (SA18_RS22845 or WP_000211462.1) | -
rhamnulokinase | ATP + L-Rhamnulose -> ADP + H+ + L-Rhamnulose 1-phosphate | cytosol | 2.7.1.5 | SA18_RS22850 or WP_000143953.1 | -
D-Sorbitol Dehydrogenase (D-Fructose Producing) | NAD+ + D-glucitol -> D-Fructose + H+ + NADH | cytosol | 1.1.1.14, 1.1.1.15 | - | -
salicylaldehyde:NAD+ oxidoreductase | H2O + NAD+ + Salicylaldehyde <-> 2 H+ + NADH + Salicylic acid, o-Hydroxybenzoic acid | cytosol | - | SA18_RS11810 or WP_001289141.1 or WP_000799940.1 | -